AGORA2 Enterococcus pallens DSM 15690: Urea cycle
Organism: Enterococcus pallens DSM 15690
6 reactions and 6 genes.

reaction | equation | compartment | EC | gene rule | PMID
N-acetylglutamate synthase | Acetyl-CoA + L-glutamate => N-acetyl-L-glutamate(2-) + Coenzyme A + proton | cytosol | 2.3.1.1 | RV10_RS11775 | -
Acetylornithine deacetylase, reversible | N(2)-acetyl-L-ornithine + Water <=> Acetate + Ornithine | cytosol | 3.5.1.14, 3.5.1.16 | RV10_RS12630 | -
ornithine carbamoyltransferase | Carbamoyl phosphate + Ornithine <=> L-citrulline + proton + hydrogenphosphate | cytosol | 2.1.3.3 | RV10_RS16900 or RV10_RS01480 | -
N-acetyl-g-glutamyl-phosphate reductase | 2-acetamido-5-oxopentanoate + Nicotinamide adenine dinucleotide phosphate + hydrogenphosphate <=> N-acetyl-L-gamma-glutamyl phosphate(3-) + proton + Nicotinamide adenine dinucleotide phosphate - reduced | cytosol | 1.2.1.38 | RV10_RS11780 | -
Arginase | L-arginine + Water => Ornithine + Urea | cytosol | 3.5.3.1 | RV10_RS15420 | -
L-Glutamate 5-Semialdehyde Dehydratase (Spontaneous) | L-Glutamate 5-semialdehyde => 1-Pyrroline-5-carboxylate + Water + proton | cytosol | - | - | -